One subsystem of EMBL GEMs Bifidobacterium animalis subsp lactis DSM 10140, a genome-scale metabolic model of Bifidobacterium animalis subsp lactis DSM 10140: 5 reactions and 6 genes.
The model file names no subsystems; reactions are grouped by the subsystem or pathway that their identifiers have in BiGG, VMH, KEGG or MetaCyc, so a group may be only a fragment of its pathway.

1. Acetaldehyde dehydrogenase (acetylating), EC 1.2.1.10
   Acetaldehyde + CoA + NAD+ <=> Acetyl-CoA + H+ + NADH  (cytosol)
   Genes: WP_004268561.1

2. Phosphotransacetylase, EC 2.3.1.8
   Acetyl-CoA + Phosphate <=> Acetyl phosphate + CoA  (cytosol)
   Genes: WP_004217766.1

3. Acetate kinase, EC 2.7.2.15
   Acetate + ATP <=> Acetyl phosphate + ADP  (cytosol)
   Genes: WP_004269103.1 or WP_012619943.1

4. Aldose reductase (acetol)
   Acetol + H+ + NADPH => (S)-Propane-1,2-diol + NADP+  (cytosol)

5. Pyruvate formate lyase, EC 2.3.1.54
   CoA + Pyruvate => Acetyl-CoA + Formate  (cytosol)
   Genes: WP_004217631.1 or (WP_004217631.1 and WP_004217632.1)

Subsystem: Pyruvate metabolism